Cardiolipin Biosynthesis CL(14:0/16:1(9Z)/16:0/14:0) (SMP0274519)

Organism: Mus musculus
Category: Metabolite Pathway / Metabolic

Description
Cardiolipin (CL) is an important component of the inner mitochondrial membrane where it constitutes about 20% of the total lipid composition. It is essential for the optimal function of numerous enzymes that are involved in mitochondrial energy metabolism (Wikipedia). Cardiolipin biosynthesis occurs mainly in the mitochondria, but there also exists an alternative synthesis route for CDP-diacylglycerol that takes place in the endoplasmic reticulum. This second route may supplement this pathway. All membrane-localized enzymes are coloured dark green in the image. First, dihydroxyacetone phosphate (or glycerone phosphate) from glycolysis is used by the cytosolic enzyme glycerol-3-phosphate dehydrogenase [NAD(+)] to synthesize sn-glycerol 3-phosphate. Second, the mitochondrial outer membrane enzyme glycerol-3-phosphate acyltransferase esterifies an acyl-group to the sn-1 position of sn-glycerol 3-phosphate to form 1-acyl-sn-glycerol 3-phosphate (lysophosphatidic acid or LPA). Third, the enzyme 1-acyl-sn-glycerol-3-phosphate acyltransferase converts LPA into phosphatidic acid (PA or 1,2-diacyl-sn-glycerol 3-phosphate) by esterifying an acyl-group to the sn-2 position of the glycerol backbone. PA is then transferred to the inner mitochondrial membrane to continue cardiolipin synthesis. Fourth, magnesium-dependent phosphatidate cytidylyltransferase catalyzes the conversion of PA into CDP-diacylglycerol. Fifth, CDP-diacylglycerol--glycerol-3-phosphate 3-phosphatidyltransferase synthesizes phosphatidylglycerophosphate (PGP). Sixth, phosphatidylglycerophosphatase and protein-tyrosine phosphatase dephosphorylates PGP to form phosphatidylglycerol (PG). Last, cardiolipin synthase catalyzes the synthesis of cardiolipin by transferring a phosphatidyl group from a second CDP-diacylglycerol to PG. It requires a divalent metal cation cofactor.

References
PMID 3027100, PMID 3755721, PMID 3015943, PMID 1721057, PMID 16682971, PMID 16141072